methionine synthesis in Arabidopsis thaliana
Subsystem of Arnold2014_WT_cold_Loopless_Rmin (HAHerrmann/FluxSamplingCol0Fum2), a genome-scale metabolic model of Arabidopsis thaliana. It holds 6 reactions and 13 genes.

reaction | equation | compartment | EC | gene rule | PMID
CTH synthase | O-Phosphohomoserine + Cysteine → Cystathionine + Orthophosphate | chloroplast | 2.5.1.48 | MTO1 | - Closed in the default model.
CTH beta-lyase | Cystathionine + H2O, water → Pyruvate + Ammonia + Homocysteine | chloroplast | 4.4.1.8 | 4*(CBL) | - Closed in the default model.
Met synthase | Homocysteine + 5-Methyltetrahydrofolate → 5,6,7,8-Tetrahydrofolate + Methionine | cytosol | 2.1.1.14 | MS3 or ATMS1 or MS2 | - Closed in the default model.
Met adenosyltransferase | Methionine + H2O, water + Adenosine triphosphate → H+, proton + Diphosphate, Pyrophosphate + Orthophosphate + Adenosylmethionine | cytosol | 2.5.1.6 | SAM1 or MAT3 | -
H-Cys S-Met-transf. | Homocysteine + Adenosylmethionine → Methionine + Adenosylhomocysteine | cytosol | 2.1.1.10 | HMT-1 or HMT2 or HMT3 | -
aH-Cysase | H2O, water + Adenosylhomocysteine ⇌ Adenosine + Homocysteine | cytosol | 3.3.1.1 | SAHH2 or HOG1 | -

Genes: MTO1, 4*, CBL, MS3, ATMS1, MS2, SAM1, MAT3, HMT-1, HMT2, HMT3, SAHH2, HOG1